The Consensus Genome-Scale Metabolic Model of Yeast (hongzhonglu/digital_cell_course), a genome-scale metabolic model of Saccharomyces cerevisiae S288C: subsystems with one or two reactions

1. 8-amino-7-oxononanoate synthase
   H+ + L-alanine + pimeloyl-CoA -> 8-amino-7-oxononanoate + CO2 + CoA  (cytoplasm)
   Evidence: PMID 16269718
   Note: model.S(601,77) curated (PR #222)
2. biotin-[acetyl-CoA-carboxylase] ligase, EC 6.3.4.-, 6.3.4.10, 6.3.4.11, 6.3.4.15, 6.3.4.9
   ATP + biotin + H+ -> biotinyl-5'-AMP + diphosphate  (cytoplasm)
   Genes: BPL1 [YDL141W]
   Evidence: PMID 9688262
Subsystem: Biotin metabolism

1. carnitine O-acetyltransferase, EC 2.3.1.7
   (R)-carnitine + acetyl-CoA -> CoA + O-acetylcarnitine  (cytoplasm)
   Genes: YAT1 [YAR035W] or YAT2 [YER024W]
   Evidence: PMID 11329169
Subsystem: Carnitine metabolism

1. zymosterol transport
   zymosterol [extracellular] <-> zymosterol [cell envelope]
   Genes: PDR11 [YIL013C] or AUS1 [YOR011W]
   Evidence: PMID 12077145
Subsystem: Transport [e, ce]

1. methylglyoxal synthase
   dihydroxyacetone phosphate -> methylglyoxal + phosphate  (cytoplasm)
Subsystem: Propanoate metabolism

1. 2,4-dienoyl-CoA reductase (trans-2,trans-4-tetradecadienoyl-CoA), EC 1.3.1.34
   H+ + NADPH + trans-2,trans-4-tetradecadienoyl-CoA -> NADP(+) + trans-tetradec-3-enoyl-CoA  (peroxisome)
   Genes: SPS19 [YNL202W]
   Evidence: PMID 12697341
Subsystem: Ascospore biosynthesis

1. Zinc transporter YKE4
   Zn(2+) [mitochondrion] <-> Zn(2+) [vacuole]
   Genes: ZRC1 [YMR243C] or COT1 [YOR316C]
   Note: added after new annotation (PR #142)
Subsystem: Transport [m, v]

1. Benzil reductase ((S)-benzoin forming) IRC24 (EC 1.1.1.320) (Increased recombination centers protein 24)
   NADP(+) + (S)-benzoin <-> H+ + NADPH + benzil  (cytoplasm)
   Genes: IRC24 [YIR036C]
   Note: added after new annotation (PR #142)
Subsystem: Other

1. ATP:L-threonyl,bicarbonate adenylyltransferase, EC 2.7.7.87
   ATP + bicarbonate + L-threonine -> diphosphate + H2O + L-Threonylcarbamoyladenylate  (cytoplasm)
   Genes: SUA5 [YGL169W]
   Note: added after new annotation (PR #142)
Subsystem: Threonylcarbamoyladenosine metabolism

1. superoxide:superoxide oxidoreductase, EC 1.15.1.1
   2 H+ + 2 superoxide -> hydrogen peroxide + oxygen  (cytoplasm)
   Genes: SOD1 [YJR104C]
   Note: added after new annotation (PR #142) | rxnDirection curated (PR #227)
Subsystem: Superoxide metabolism

1. D-Glucuronolactone:NAD+ oxidoreductase, EC 1.2.1.3
   2 H2O + NAD + D-Glucuronolactone -> 3 H+ + NADH + D-Glucarate  (cytoplasm)
   Genes: HFD1 [YMR110C]
   Note: added after new annotation (PR #142) | rxnDirection curated (PR #227)
2. 4-Trimethylammoniobutanal:NAD+ 1-oxidoreductase; 4-Trimethylammoniobutanal:NAD+ oxidoreductase, EC 1.2.1.3
   H2O + NAD + 4-Trimethylammoniobutanal <-> 2 H+ + NADH + 4-Trimethylammoniobutanoate  (cytoplasm)
   Genes: HFD1 [YMR110C]
   Note: added after new annotation (PR #142) | model.S(601,3658) curated (PR #222)
Subsystem: Ascorbate and aldarate metabolism

1. farnesal:NAD+ oxidoreductase, EC 1.2.1.3
   H2O + NAD + 2-trans,6-trans-Farnesal <-> 2 H+ + NADH + Farnesoic acid  (cytoplasm)
   Genes: HFD1 [YMR110C]
   Note: added after new annotation (PR #142) | model.S(601,3668) curated (PR #222)
Subsystem: Insect hormone biosynthesis

1. alkaline phosphatase, EC 3.1.3.-
   H2O + cysteamine S-phosphate -> phosphate + cysteamine  (cytoplasm)
   Note: added after the Biolog update (PR #149); rhea:37251;cysteamine S-phosphate_P Source
2. Cysteamine:oxygen oxidoreductase, EC 1.13.11.19
   oxygen + cysteamine -> H+ + hypotaurine  (cytoplasm)
   Note: added after the Biolog update (PR #149); rhea:14409;cysteamine S-phosphate_P Source
Subsystem: Taurine and hypotaurine metabolism